SRR9274987.asm1 (Gibbons-Lab/2021_microbiome_course_data): Anaplerotic Reactions
Organism: an organism or community that the file does not name
4 reactions and 5 genes.
The model file names no subsystems; reactions are grouped by the subsystem or pathway that their identifiers have in BiGG, VMH, KEGG or MetaCyc, so a group may be only a fragment of its pathway.

1. Malic enzyme (NADP) (ME2), EC 1.1.1.40
   L-Malate + Nicotinamide adenine dinucleotide phosphate => CO2 + Nicotinamide adenine dinucleotide phosphate - reduced + Pyruvate  (cytosol)
   Genes: k141_44_24
   Rhea 18253, 18254; KEGG R00216; MetaNetX MNXR101443

2. Inorganic diphosphatase (PPA), EC 3.6.1.1
   H2O + Diphosphate => H+ + 2 Phosphate  (cytosol)
   Genes: k141_25_25 or k141_41_5 or k141_44_72
   Rhea 24576, 24577; KEGG R00004; MetaNetX MNXR100808

3. Inorganic triphosphatase (PPA2), EC 3.6.1.25
   H2O + Inorganic triphosphate => H+ + Phosphate + Diphosphate  (cytosol)
   Genes: k141_41_5 or k141_44_72
   Rhea 14157, 14158; KEGG R00138; MetaNetX MNXR103069

4. Phosphoenolpyruvate carboxylase (PPC), EC 4.1.1.31
   CO2 + H2O + Phosphoenolpyruvate => H+ + Oxaloacetate + Phosphate  (cytosol)
   Genes: k141_15_21
   Rhea 23072, 23073; KEGG R00345; MetaNetX MNXR103096

Genes: k141_44_24, k141_25_25, k141_41_5, k141_44_72, k141_15_21